357276.0 (lanl/friendlyNets): Lipopolysaccharide biosynthesis
Organism: Phocaeicola dorei
19 reactions and 17 genes.
The model file names no subsystems; reactions are grouped by the subsystem or pathway that their identifiers have in BiGG, VMH, KEGG or MetaCyc, so a group may be only a fragment of its pathway.

1. phosphoenolpyruvate:D-arabinose-5-phosphate C-(1-carboxyvinyl)transferase (phosphate-hydrolysing, 2-carboxy-2-oxoethyl-forming), EC 2.5.1.55, 4.1.2.16
   H2O + Phosphoenolpyruvate + D-Arabinose5-phosphate => 3-Deoxy-D-manno-octulosonate8-phosphate + Phosphate  (cytosol)
   Genes: kdsA [WP_007833638.1]

2. 3-Deoxy-D-manno-octulosonate-8-phosphate 8-phosphohydrolase, EC 3.1.3.45
   H2O + 3-Deoxy-D-manno-octulosonate8-phosphate => KDO + Phosphate  (cytosol)
   Genes: WP_007845269.1

3. CTP:3-deoxy-D-manno-octulosonate cytidylyltransferase, EC 2.7.7.38
   CTP + KDO => CMP-KDO + PPi + H+  (cytosol)
   Genes: WP_117475304.1 or WP_008671953.1

4. CMP-3-deoxy-D-manno-oct-2-ulosonate:(KDO)-lipid IVA 3-deoxy-D-manno-oct-2-ulosonate transferase, EC 2.4.99.13
   KDO-lipid IV(A) + CMP-KDO <=> CMP + H+ + kdo2-lipid iva  (cytosol)
   Genes: WP_117682289.1

5. Endotoxin Synthesis (lauroyl transferase), EC 2.3.1.-, 2.3.1.241
   kdo2-lipid iva + Dodecanoyl-ACP => Lauroyl-KDO2-lipid IV(A) + ACP  (cytosol)
   Genes: GKD17_RS21810 [WP_007833904.1]

6. Endotoxin Synthesis (myristoyl transferase), EC 2.3.1.-
   Lauroyl-KDO2-lipid IV(A) + Myristoyl-ACP => kdo2-lipid a + ACP  (cytosol)

7. CMP-3-deoxy-D-manno-oct-2-ulosonate:lipid IVA 3-deoxy-D-manno-oct-2-ulosonate transferase, EC 2.4.99.12
   CMP-KDO + Lipid IV(A) <=> CMP + H+ + KDO-lipid IV(A)  (cytosol)
   Genes: WP_117682289.1

8. (R)-3-Hydroxytetradecanoly-[acyl-carrier-protein]:UDP-N-acetyl-glucosamine 3-O-(3-hydroxytetradecanoyl)transferase, EC 2.3.1.129
   UDP-N-acetylglucosamine + H+ + HMA => UDP-3-O-(beta-hydroxymyristoyl)-N-acetylglucosamine + ACP  (cytosol)
   Genes: WP_087339922.1 or GKD17_RS21730 [WP_005844276.1] or GKD17_RS21565 [WP_007833804.1] or WP_087337161.1 or lpxA [WP_007843388.1] or lpxA [WP_007831694.1]

9. UDP-3-O-[(3R)-3-hydroxymyristoyl]-N-acetylglucosamine amidohydrolase, EC 3.5.1.108
   UDP-3-O-(beta-hydroxymyristoyl)-N-acetylglucosamine + H2O <=> Acetate + UDP-3-O-(beta-hydroxymyristoyl)-D-glucosamine  (cytosol)
   Genes: GKD17_RS16665 [WP_007831696.1]

10. (3R)-3-hydroxymyristoyl-[acyl-carrier protein]:UDP-3-O-[(3R)-3-hydroxymyristoyl]-alpha-D-glucosamine N-acetyltransferase, EC 2.3.1.191
   UDP-3-O-(beta-hydroxymyristoyl)-D-glucosamine + HMA => UDP-2,3-bis(3-hydroxytetradecanoyl)glucosamine + ACP  (cytosol)
   Genes: lpxD [WP_007839790.1]

11. UDP-2,3-bis(3-hydroxytetradecanoyl)glucosamine:2,3-bis-(3-hydroxytetradecanoyl)-alpha-D-glucosaminyl-1-phosphate 2,3-bis(3-hydroxytetradecanoyl)-glucosaminyltransferase, EC 2.4.1.182
   UDP-2,3-bis(3-hydroxytetradecanoyl)glucosamine + Lipid X <=> UDP + Lipid A disaccharide  (cytosol)
   Genes: lpxB [WP_007836272.1]

12. ATP:2,3,2',3'-tetrakis(3-hydroxytetradecanoyl)-D-glucosaminyl-beta-D-1,6-glucosaminyl-alpha-phosphate 4-O'-phosphotransferase, EC 2.7.1.130
   Lipid A disaccharide + ATP => Lipid IV(A) + ADP + H+  (cytosol)
   Genes: WP_007851185.1

13. UDP-2,3-bis[(3R)-3-hydroxymyristoyl]-alpha-D-glucosamine 2,3-bis[(3R)-3-hydroxymyristoyl]-beta-D-glucosaminyl 1-phosphate phosphohydrolase, EC 3.6.1.54
   H2O + UDP-2,3-bis(3-hydroxytetradecanoyl)glucosamine => 2 H+ + UMP + Lipid X  (cytosol)
   Genes: GKD17_RS18770 [WP_007833040.1]

14. GTP:D-glycero-alpha-D-manno-heptose 1-phosphate guanylyltransferase, EC 2.7.7.71
   1-O-phosphonato-D-glycero-alpha-D-manno-heptopyranose + GTP <=> GDP-D-alpha-D-heptose + PPi  (cytosol)
   Genes: WP_087336996.1

15. D-glycero-beta-D-manno-heptose-7-phosphate aldose-ketose-isomerase, EC 5.3.1.28
   Sedoheptulose7-phosphate => D-Glycero-D-manno-heptose7-phosphate  (cytosol)

16. ATP:D-glycero-beta-D-manno-heptose 7-phosphate 1-phosphotransferase, EC 2.7.1.167
   D-Glycero-D-manno-heptose7-phosphate + ATP => D-Glycero-D-manno-heptose1-7-bisphosphate + ADP + H+  (cytosol)

17. D-glycero-beta-D-manno-heptose 1,7-bisphosphate 7-phosphohydrolase, EC 3.1.3.82
   H2O + D-Glycero-D-manno-heptose1-7-bisphosphate => D-Glycero-D-manno-heptose1-phosphate + Phosphate  (cytosol)

18. ATP:D-glycero-beta-D-manno-heptose 1-phosphate adenylyltransferase, EC 2.7.7.70
   ATP + D-Glycero-D-manno-heptose1-phosphate => ADP-D-glycero-D-manno-heptose + PPi  (cytosol)

19. ADP-D-glycero-D-manno-heptose 6-epimerase, EC 5.1.3.20
   ADP-D-glycero-D-manno-heptose => ADP-L-glycero-D-manno-heptose  (cytosol)